lipid IVA biosynthesis (2,3-diamino-2,3-dideoxy-D-glucopyranose-containing) in an organism or community that the file does not name
Subsystem of output_orthofinder_from_CFT073 (PaulineGHG/aucomana), a genome-scale metabolic model of an organism or community that the file does not name. It holds 3 reactions and 3 genes.

1. UDP-3-O-[3-hydroxymyristoyl] glucosamine N-acyltransferase (RXN2B4Q-50)
   a (3R)-3-hydroxydodecanoyl-[acp] + UDP-3-N-[(3R)-3-hydroxyhexanoyl]-α-3-amino-3-deoxy-D-glucosamine → UDP-2-N-[(3R)-3-hydroxydodecanoyl]-3-N-[(3R)-3-hydroxyhexanoyl]-α-3-amino-3-deoxy-D-glucosamine + a soluble [acyl-carrier protein] + H+  (cytosol)
   Genes: SF0169

2. UDP-2,3-diacylglucosamine hydrolase (RXN2B4Q-51)
   UDP-2-N-[(3R)-3-hydroxydodecanoyl]-3-N-[(3R)-3-hydroxyhexanoyl]-α-3-amino-3-deoxy-D-glucosamine + H2O → lipid X (Brucella) + UMP + 2 H+  (cytosol)
   Genes: SF0455

3. Lipid-A-disaccharide synthase (RXN2B4Q-52)
   lipid X (Brucella) + UDP-2-N-[(3R)-3-hydroxydodecanoyl]-3-N-[(3R)-3-hydroxyhexanoyl]-α-3-amino-3-deoxy-D-glucosamine → dephospho-lipid IVA (Brucella) + UDP + H+  (cytosol)
   Genes: SF0172